One subsystem of 498718.3 (emmamglass/ProbioticsAndWomensHealth), a genome-scale metabolic model of Slackia equolifaciens: 23 reactions and 23 genes.
The model file names no subsystems; reactions are grouped by the subsystem or pathway that their identifiers have in BiGG, VMH, KEGG or MetaCyc, so a group may be only a fragment of its pathway.
Identifiers like mfc:BRM9_1357 are KEGG genes, often of other species, which seem to stand in for this genome's matching genes.

reaction | equation | compartment | EC | gene rule | PMID
Homoserine O-Succinyltransferase | Succinyl-CoA + L-Homoserine => O-Succinyl-L-homoserine + CoA | cytosol | 2.3.1.46 | mfc:BRM9_1357 or shi:Shel_15020 | -
Acetyl-CoA:L-homoserine O-acetyltransferase | Acetyl-CoA + L-Homoserine => O-Acetyl-L-homoserine + CoA | cytosol | 2.3.1.31 | mfc:BRM9_1357 or shi:Shel_15020 | -
O-Acetyl-L-Homoserine:Hydrogen Sulfide S-(3-Amino-3-Carboxypropyl)Transferase | H2S + O-Acetyl-L-homoserine => Acetate + Homocysteine | cytosol | 2.5.1.49, 4.2.99.10 | aeq:AEQU_1955 or gpa:GPA_10990 | -
5-Methyltetrahydrofolate:L-homocysteine S-methyltransferase | Homocysteine + 5-Methyltetrahydrofolate <=> L-Methionine + Tetrahydrofolate | cytosol | 2.1.1.13 | shi:Shel_23490 or shi:Shel_14800 or eel:EUBELI_01383 | -
Methionine Adenosyltransferase | H2O + ATP + L-Methionine => Phosphate + PPi + S-Adenosyl-L-methionine + H+ | cytosol | 2.5.1.6 | shi:Shel_09870 | -
DNA (cytosine-5-)-methyltransferase | DNA cytosine + S-Adenosyl-L-methionine <=> DNA 5-methylcytosine + S-Adenosyl-homocysteine + H+ | cytosol | 2.1.1.37 | ral:Rumal_2514 or rto:RTO_14860 or amij:EQM06_00700 | -
S-Adenosyl-L-homocysteine homocysteinylribohydrolase | H2O + S-Adenosyl-homocysteine <=> S-Ribosylhomocysteine + Adenine | cytosol | 3.2.2.9 | bpro:PMF13cell1_02571 | -
5'-methylthioadenosine nucleosidase | 5-Methylthioadenosine + H2O <=> 5-Methylthio-D-ribose + Adenine | cytosol | 3.2.2.16, 3.2.2.9 | bpro:PMF13cell1_02571 | -
S-Methyl-5'-Thioadenosine:Phosphate S-Methyl-5-Thio-Alpha-D-Ribosyl-Transferase | methylthioribose-1-phosphate + Adenine => Phosphate + 5-Methylthioadenosine | cytosol | 2.4.2.28 | tmr:Tmar_1098 | -
Putrescine Aminopropyltransferase | S-Adenosylmethioninamine + Putrescine <=> Spermidine + H+ + 5-Methylthioadenosine | cytosol | 2.5.1.16 | cgo:Corgl_0597 | -
S-Adenosylmethioninamine:Spermidine 3-Aminopropyltransferase | Spermine + H+ + 5-Methylthioadenosine <=> Spermidine + S-Adenosylmethioninamine | cytosol | 2.5.1.16, 2.5.1.22 | cgo:Corgl_0597 | -
S-(5-deoxy-D-ribos-5-yl)-L-homocysteine homocysteine-lyase[(4S)-4,5-dihydroxypentan-2,3-dione-forming] | S-Ribosylhomocysteine => N-(3-Oxododecanoyl)homoserine lactone + Homocysteine | cytosol | 4.4.1.21 | ibu:IB211_00959 | -
2-keto-4-methylthiobutyrate transamination | 4-methylthio 2-oxobutyrate + L-Glutamate <=> 2-Oxoglutarate + L-Methionine | cytosol | 2.6.1.5, 2.6.1.57 | mdv:C5Q96_00430 | -
L-Cysteate:2-oxoglutarate aminotransferase | L-Cysteate + 2-Oxoglutarate <=> 3-Sulfopyruvate + L-Glutamate | cytosol | 2.6.1.1 | shi:Shel_01850 | -
3-Sulfino-L-Alanine:2-Oxoglutarate Aminotransferase | 3-Sulfinoalanine + 2-Oxoglutarate <=> 3-Sulfinopyruvate + L-Glutamate | cytosol | 2.6.1.1 | shi:Shel_01850 | -
CGT | Mercaptopyruvate + L-Glutamate <=> 2-Oxoglutarate + L-Cysteine | cytosol | 2.6.1.1, 2.6.1.3 | shi:Shel_01850 | -
L-Cysteine Hydrogen-Sulfide-Lyase (Deaminating; Pyruvate-Forming) | H2O + L-Cysteine => NH3 + Pyruvate + H+ + H2S | cytosol | 4.1.99.1, 4.4.1.1, 4.4.1.28 | ols:Olsu_0938 | -
L-Cystine L-Cysteine-Lyase (Deaminating) | L-Cystine + H2O <=> Thiocysteine + NH3 + Pyruvate | cytosol | 4.4.1.1, 4.4.1.8 | ols:Olsu_0938 | -
Cysteine Synthase | H2S + O-Acetyl-L-serine => Acetate + L-Cysteine | cytosol | 2.5.1.47, 2.5.1.65 | ccu:Ccur_02140 | -
(R)-2-hydroxyacid:NAD+ oxidoreductase | (2R)-3-Sulfolactate + NAD <=> NADH + H+ + 3-Sulfopyruvate | cytosol | 1.1.1.272, 1.1.1.337 | gpa:GPA_31300 | -
L-Serine hydro-lyase (deaminating) | L-Serine <=> Dehydroalanine + H2O | cytosol | 4.3.1.17 | shi:Shel_16320 | -
Beta-cystathionase | (2R)-2-azaniumyl-4-{[(2R)-2-azaniumyl-2-carboxylatoethyl]sulfanyl}butanoate + H2O => NH3 + Pyruvate + Homocysteine | cytosol | 4.4.1.8 | ols:Olsu_0938 | -
Serine Acetyltransferase | Acetyl-CoA + L-Serine <=> CoA + O-Acetyl-L-serine | cytosol | 2.3.1.30 | bsym:CIT39_05030 or ccu:Ccur_10990 | -

Genes: mfc:BRM9_1357, shi:Shel_15020, ibu:IB211_00959, bpro:PMF13cell1_02571, shi:Shel_23490, shi:Shel_14800, eel:EUBELI_01383, tmr:Tmar_1098, shi:Shel_16320, ols:Olsu_0938, cgo:Corgl_0597, aeq:AEQU_1955, gpa:GPA_10990, bsym:CIT39_05030, ccu:Ccur_10990, shi:Shel_01850, ral:Rumal_2514, rto:RTO_14860, amij:EQM06_00700, gpa:GPA_31300, shi:Shel_09870, mdv:C5Q96_00430, ccu:Ccur_02140

Subsystem: Cysteine and methionine metabolism